One subsystem of Lactobacillus rhamnosus strain Lrh17 (Tjmoutinho/Lactobacillus), a genome-scale metabolic model of Lacticaseibacillus rhamnosus: 52 reactions and 41 genes.
The model file names no subsystems; reactions are grouped by the subsystem or pathway that their identifiers have in BiGG, VMH, KEGG or MetaCyc, so a group may be only a fragment of its pathway.

1. ATP phosphohydrolase (protein-secreting), EC 3.6.1.15, 3.6.1.3, 3.6.1.5
   H2O + ATP => ADP + Phosphate + H+  (cytosol)
   Genes: 47715_._165_._peg_._1842 or 47715_._165_._peg_._421

2. guanosine-3',5'-bis(diphosphate) 3'-diphosphohydrolase, EC 3.1.7.2
   H2O + Guanosine 3',5'-bis(diphosphate) => PPi + GDP  (cytosol)
   Genes: 47715_._165_._peg_._1907 or 47715_._165_._peg_._1908

3. ATP:AMP phosphotransferase, EC 2.7.4.3
   ATP + AMP + H+ <=> 2 ADP  (cytosol)
   Genes: 47715_._165_._peg_._1691

4. 2'-Deoxyguanosine 5'-triphosphate:oxydized-thioredoxin 2'-oxidoreductase, EC 1.17.4.2
   GTP + trdrd => H2O + dGTP + trdox  (cytosol)
   Genes: 47715_._165_._peg_._7

5. ATP:dGDP phosphotransferase, EC 2.7.4.6
   ATP + dGDP <=> ADP + dGTP  (cytosol)
   Genes: 47715_._165_._peg_._800

6. ATP:deoxyguanosine 5'-phosphotransferase, EC 2.7.1.113
   ATP + Deoxyguanosine <=> ADP + H+ + dGMP  (cytosol)
   Genes: (47715_._165_._peg_._1506 and 47715_._165_._peg_._1506) or 47715_._165_._peg_._1506

7. ATP:(d)GMP phosphotransferase, EC 2.7.4.12, 2.7.4.8
   ATP + H+ + dGMP <=> ADP + dGDP  (cytosol)
   Genes: 47715_._165_._peg_._2077 or 47715_._165_._peg_._2077

8. 5-phosphoribosylamine:diphosphate phospho-alpha-D-ribosyltransferase (glutamate-amidating), EC 2.4.2.14
   H2O + L-Glutamine + PRPP => PPi + L-Glutamate + H+ + 5-Phosphoribosylamine  (cytosol)
   Genes: 47715_._165_._peg_._2615 or 47715_._165_._peg_._49

9. 5-Phospho-D-ribosylamine:glycine ligase (ADP-forming), EC 6.3.4.13
   ATP + Glycine + 5-Phosphoribosylamine => ADP + Phosphate + H+ + GAR  (cytosol)
   Genes: 47715_._165_._peg_._2620

10. 10-Formyltetrahydrofolate:5'-phosphoribosylglycinamide formyltransferase, EC 2.1.2.2
   10-Formyltetrahydrofolate + GAR <=> H+ + Tetrahydrofolate + N-Formyl-GAR  (cytosol)
   Genes: 47715_._165_._peg_._2618 or 47715_._165_._peg_._2618

11. 10-Formyltetrahydrofolate:5'-phosphoribosyl-5-amino-4-imidazolecarboxamide formyltransferase, EC 2.1.2.3
   10-Formyltetrahydrofolate + AICAR <=> Tetrahydrofolate + FAICAR  (cytosol)
   Genes: 47715_._165_._peg_._2619 and 47715_._165_._peg_._2619

12. IMP 1,2-hydrolase (decyclizing), EC 2.1.2.3, 3.5.4.10
   H2O + IMP <=> FAICAR  (cytosol)
   Genes: 47715_._165_._peg_._2619 and 47715_._165_._peg_._2619

13. 5'-Phosphoribosylformylglycinamide:L-glutamine amido-ligase (ADP-forming), EC 6.3.5.3
   H2O + ATP + L-Glutamine + N-Formyl-GAR => ADP + Phosphate + L-Glutamate + H+ + 5'-Phosphoribosylformylglycinamidine  (cytosol)
   Genes: 47715_._165_._peg_._2612 and 47715_._165_._peg_._2613 and 47715_._165_._peg_._2614

14. 2-(Formamido)-N1-(5-phosphoribosyl)acetamidine cyclo-ligase (ADP-forming), EC 6.3.3.1
   ATP + 5'-Phosphoribosylformylglycinamidine <=> ADP + Phosphate + H+ + AIR  (cytosol)
   Genes: (47715_._165_._peg_._2616 or 47715_._165_._peg_._2617) or (47715_._165_._peg_._2616 or 47715_._165_._peg_._2617)

15. ATP:GDP phosphotransferase, EC 2.7.4.6
   ATP + GDP <=> ADP + GTP  (cytosol)
   Genes: 47715_._165_._peg_._800

16. guanosine:phosphate alpha-D-ribosyltransferase, EC 2.4.2.1, 2.4.2.15
   Phosphate + Guanosine <=> Guanine + Ribose 1-phosphate  (cytosol)
   Genes: 47715_._165_._peg_._2052

17. GMP:diphosphate 5-phospho-alpha-D-ribosyltransferase, EC 2.4.2.22, 2.4.2.7, 2.4.2.8
   PRPP + Guanine => PPi + H+ + GMP  (cytosol)
   Genes: 47715_._165_._peg_._2310

18. inosine-5'-phosphate:NADP+ oxidoreductase (aminating), EC 1.6.6.8, 1.7.1.7
   NADPH + 2 H+ + GMP => NADP + NH3 + IMP  (cytosol)
   Genes: 47715_._165_._peg_._2033

19. IMP:L-aspartate ligase (GDP-forming), EC 6.3.4.4
   GTP + L-Aspartate + IMP => Phosphate + GDP + 2 H+ + Adenylosuccinate  (cytosol)
   Genes: 47715_._165_._peg_._12

20. N6-(1,2-dicarboxyethyl)AMP AMP-lyase (fumarate-forming), EC 4.3.2.2
   Adenylosuccinate <=> AMP + Fumarate  (cytosol)
   Genes: 47715_._165_._peg_._507 or 47715_._165_._peg_._507

21. 1-(5'-Phosphoribosyl)-5-amino-4-(N-succinocarboxamide)-imidazole AMP-lyase, EC 4.3.2.2
   SAICAR <=> H+ + Fumarate + AICAR  (cytosol)
   Genes: 47715_._165_._peg_._507 or 47715_._165_._peg_._507

22. IMP:NAD+ oxidoreductase, EC 1.1.1.205
   H2O + NAD + IMP <=> NADH + H+ + XMP  (cytosol)
   Genes: 47715_._165_._peg_._1035

23. ATP:GMP phosphotransferase, EC 2.7.4.8
   ATP + H+ + GMP <=> ADP + GDP  (cytosol)
   Genes: 47715_._165_._peg_._2077 or 47715_._165_._peg_._2077

24. Deoxyguanosine:orthophosphate ribosyltransferase, EC 2.4.2.1, 2.4.2.4
   Phosphate + Deoxyguanosine <=> Guanine + deoxyribose-1-phosphate  (cytosol)
   Genes: 47715_._165_._peg_._2052

25. Guanine aminohydrolase, EC 3.5.4.3
   H2O + H+ + Guanine => NH3 + XAN  (cytosol)
   Genes: 47715_._165_._peg_._1769 or 47715_._165_._peg_._712

26. XMP:pyrophosphate phosphoribosyltransferase, EC 2.4.2.22, 2.4.2.8
   PRPP + XAN => PPi + H+ + XMP  (cytosol)
   Genes: 47715_._165_._peg_._2310 or 47715_._165_._peg_._510

27. Xanthosine:orthophosphate ribosyltransferase, EC 2.4.2.-, 2.4.2.1
   Phosphate + Xanthosine <=> XAN + Ribose 1-phosphate  (cytosol)
   Genes: 47715_._165_._peg_._2052

28. inosine:phosphate alpha-D-ribosyltransferase, EC 2.4.2.1, 2.4.2.15
   Phosphate + Inosine <=> HYXN + Ribose 1-phosphate  (cytosol)
   Genes: 47715_._165_._peg_._2052

29. IMP:diphosphate phospho-D-ribosyltransferase, EC 2.4.2.8
   PRPP + HYXN => PPi + H+ + IMP  (cytosol)
   Genes: 47715_._165_._peg_._2310

30. Deoxyinosine:orthophosphate ribosyltransferase, EC 2.4.2.1, 2.4.2.4
   Phosphate + Deoxyinosine <=> HYXN + deoxyribose-1-phosphate  (cytosol)
   Genes: 47715_._165_._peg_._2052

31. Deoxyadenosine:orthophosphate ribosyltransferase, EC 2.4.2.1
   Phosphate + Deoxyadenosine <=> Adenine + deoxyribose-1-phosphate  (cytosol)
   Genes: 47715_._165_._peg_._2052

32. AMP:diphosphate phospho-D-ribosyltransferase, EC 2.4.2.7, 2.4.2.8
   PRPP + Adenine => PPi + AMP + H+  (cytosol)
   Genes: 47715_._165_._peg_._1598

33. Adenosine:phosphate alpha-D-ribosyltransferase, EC 2.4.2.1
   Phosphate + Adenosine <=> Adenine + Ribose 1-phosphate  (cytosol)
   Genes: 47715_._165_._peg_._2052

34. urate-3-ribonucleoside:phosphate D-ribosyltransferase, EC 2.4.2.16
   Phosphate + Urate-3-ribonucleoside <=> Urate + Ribose 1-phosphate  (cytosol)
   Genes: 47715_._165_._peg_._713

35. 1-(5-Phosphoribosyl)-5-amino-4-carboxyimidazole:L-aspartate ligase (ADP-forming), EC 6.3.2.6
   ATP + L-Aspartate + 5'-Phosphoribosyl-4-carboxy-5-aminoimidazole => ADP + Phosphate + H+ + SAICAR  (cytosol)
   Genes: 47715_._165_._peg_._2611 or (47715_._165_._peg_._2616 or 47715_._165_._peg_._2617)

36. ATP:IDP phosphotransferase, EC 2.7.4.6
   ATP + IDP <=> ADP + ITP  (cytosol)
   Genes: 47715_._165_._peg_._800

37. ADPribose ribophosphohydrolase, EC 3.6.1.-, 3.6.1.13, 3.6.1.21
   H2O + ADPribose => AMP + 2 H+ + ribose-5-phosphate  (cytosol)
   Genes: 47715_._165_._peg_._1157 or 47715_._165_._peg_._2204

38. ATP:deoxyadenosine 5'-phosphotransferase, EC 2.7.1.76
   ATP + Deoxyadenosine <=> ADP + H+ + dAMP  (cytosol)
   Genes: 47715_._165_._peg_._1506 and 47715_._165_._peg_._1506

39. ATP:dAMP phosphotransferase, EC 2.7.4.11, 2.7.4.3
   ATP + H+ + dAMP <=> ADP + dADP  (cytosol)
   Genes: 47715_._165_._peg_._1691

40. ATP:dADP phosphotransferase, EC 2.7.4.6
   ATP + dADP <=> ADP + dATP  (cytosol)
   Genes: 47715_._165_._peg_._800

41. 2'-Deoxyadenosine 5'-diphosphate:oxidized-thioredoxin 2'-oxidoreductase, EC 1.17.4.1
   ADP + trdrd => H2O + dADP + trdox  (cytosol)
   Genes: 47715_._165_._peg_._1938 and 47715_._165_._peg_._1939 and 47715_._165_._peg_._790

42. ATP:GTP 3'-diphosphotransferase, EC 2.7.6.5
   ATP + GTP <=> AMP + 2 H+ + Guanosine 5'-triphosphate,3'-diphosphate  (cytosol)
   Genes: (47715_._165_._peg_._1907 or 47715_._165_._peg_._1908) or 47715_._165_._peg_._2024

43. ATP diphosphate-lyase (cyclizing; 3',5'-cyclic-AMP-forming), EC 4.6.1.1
   ATP => PPi + H+ + cAMP  (cytosol)
   Genes: 47715_._165_._peg_._2023 or 47715_._165_._peg_._2023

44. 2',3'-Cyclic AMP 3'-nucleotidohydrolase, EC 3.1.4.16
   H2O + 2',3'-Cyclic AMP => H+ + 3'-AMP  (cytosol)
   Genes: 47715_._165_._peg_._1825

45. 2',3'-Cyclic GMP 3'-nucleotidohydrolase, EC 3.1.4.16
   H2O + 2',3'-Cyclic GMP => H+ + Gp  (cytosol)
   Genes: 47715_._165_._peg_._1825

46. ATP:adenosine 5'-phosphotransferase, EC 2.7.1.20, 2.7.1.74
   ATP + Adenosine <=> ADP + AMP + H+  (cytosol)
   Genes: 47715_._165_._peg_._1553

47. 2'-Deoxyguanosine 5'-diphosphate:oxidized-thioredoxin 2'-oxidoreductase, EC 1.17.4.1
   GDP + trdrd => H2O + dGDP + trdox  (cytosol)
   Genes: 47715_._165_._peg_._1938 and 47715_._165_._peg_._1939 and 47715_._165_._peg_._790

48. 5-Hydroxyisourate amidohydrolase, EC 3.5.2.17
   H2O + 5-Hydroxyisourate => H+ + 5-Hydroxy-2-oxo-4-ureido-2,5-dihydro-1H-imidazole-5-carboxylate  (cytosol)
   Genes: 47715_._165_._peg_._1954

49. rxn04457
   5-Hydroxy-2-oxo-4-ureido-2,5-dihydro-1H-imidazole-5-carboxylate => CO2 + (R)-Allantoin  (cytosol)

50. Deoxyadenosine aminohydrolase, EC 3.5.4.4
   H2O + H+ + Deoxyadenosine => NH3 + Deoxyinosine  (cytosol)
   Genes: 47715_._165_._peg_._712

51. Adenosine aminohydrolase, EC 3.5.4.4
   H2O + H+ + Adenosine => NH3 + Inosine  (cytosol)
   Genes: 47715_._165_._peg_._712

52. 2'-Deoxyadenosine 5'-triphosphate:oxydized-thioredoxin 2'-oxidoreductase, EC 1.17.4.2
   ATP + trdrd => H2O + dATP + trdox  (cytosol)
   Genes: 47715_._165_._peg_._7

Genes: 47715_._165_._peg_._2310, 47715_._165_._peg_._1842, 47715_._165_._peg_._421, 47715_._165_._peg_._2052, 47715_._165_._peg_._507, 47715_._165_._peg_._1907, 47715_._165_._peg_._1908, 47715_._165_._peg_._2033, 47715_._165_._peg_._1691, 47715_._165_._peg_._7, 47715_._165_._peg_._1506, 47715_._165_._peg_._1598, 47715_._165_._peg_._2615, 47715_._165_._peg_._49, 47715_._165_._peg_._800, 47715_._165_._peg_._12, 47715_._165_._peg_._2077, 47715_._165_._peg_._2611, 47715_._165_._peg_._2616, 47715_._165_._peg_._2617, 47715_._165_._peg_._510, 47715_._165_._peg_._2619, 47715_._165_._peg_._1157, 47715_._165_._peg_._2204, 47715_._165_._peg_._2620, 47715_._165_._peg_._713, 47715_._165_._peg_._1938, 47715_._165_._peg_._1939, 47715_._165_._peg_._790, 47715_._165_._peg_._2024, 47715_._165_._peg_._2023, 47715_._165_._peg_._1825, 47715_._165_._peg_._1035, 47715_._165_._peg_._2612, 47715_._165_._peg_._2613, 47715_._165_._peg_._2614, 47715_._165_._peg_._1553, 47715_._165_._peg_._1954, 47715_._165_._peg_._1769, 47715_._165_._peg_._712, 47715_._165_._peg_._2618

Subsystem: Purine metabolism